Tyrosine, Tryptophan, and Phenylalanine Metabolism in an organism or community that the file does not name
Subsystem of SRR9220400.asm1 (Gibbons-Lab/2021_microbiome_course_data), a genome-scale metabolic model of an organism or community that the file does not name. It holds 25 reactions and 36 genes.
The model file names no subsystems; reactions are grouped by the subsystem or pathway that their identifiers have in BiGG, VMH, KEGG or MetaCyc, so a group may be only a fragment of its pathway.

1. Aldehyde dehydrogenase  indole 3 acetaldehyde  NADP (ALDD20y), EC 1.2.1.5
   H2O + Indole 3 acetaldehyde + NADP+ => 2 H+ + Indole 3 acetate + NADPH  (cytosol)
   Genes: k141_129_44 or k141_130_135

2. 3-deoxy-D-arabino-heptulosonate 7-phosphate synthetase (DDPA), EC 2.5.1.54
   D-Erythrose 4-phosphate + H2O + Phosphoenolpyruvate => 2-Dehydro-3-deoxy-D-arabino-heptonate 7-phosphate + Phosphate  (cytosol)
   Genes: k141_130_94 or k141_139_8 or k141_51_52

3. 3-dehydroquinate synthase (DHQS), EC 4.2.3.4
   2-Dehydro-3-deoxy-D-arabino-heptonate 7-phosphate => 3-Dehydroquinate + Phosphate  (cytosol)
   Genes: k141_23_13 or k141_41_168

4. 3-dehydroquinate dehydratase, irreversible (DHQTi), EC 4.2.1.10
   3-Dehydroquinate => 3-Dehydroshikimate + H2O  (cytosol)
   Genes: k141_130_82 or k141_139_1 or k141_23_13

5. Shikimate dehydrogenase (SHK3Dr), EC 1.1.1.25, 1.1.1.282
   3-Dehydroshikimate + H+ + NADPH <=> NADP+ + Shikimate  (cytosol)
   Genes: k141_130_81 or k141_23_13 or k141_9_45

6. Shikimate kinase (SHKK), EC 2.7.1.71
   ATP + Shikimate => ADP + H+ + Shikimate 5-phosphate  (cytosol)
   Genes: k141_154_106 or k141_23_13 or k141_41_167 or k141_41_168

7. 3-phosphoshikimate 1-carboxyvinyltransferase (PSCVT), EC 2.5.1.19
   Phosphoenolpyruvate + Shikimate 5-phosphate <=> 5-O-(1-Carboxyvinyl)-3-phosphoshikimate + Phosphate  (cytosol)
   Genes: k141_23_13

8. Chorismate synthase (CHORS), EC 4.2.3.5
   5-O-(1-Carboxyvinyl)-3-phosphoshikimate => Chorismate + Phosphate  (cytosol)
   Genes: k141_115_146

9. Anthranilate synthase (ANS), EC 4.1.3.27
   Chorismate + L-Glutamine => Anthranilate + L-Glutamate + H+ + Pyruvate  (cytosol)
   Genes: k141_26_10 or k141_26_11 or k141_41_191 or (k141_130_200 and k141_41_191) or (k141_26_10 and k141_26_11) or (k141_26_11 and k141_41_191) or (k141_26_11 and k141_88_22)

10. Anthranilate phosphoribosyltransferase (ANPRT), EC 2.4.2.18
   Anthranilate + 5-Phospho-alpha-D-ribose 1-diphosphate => Diphosphate + N-(5-Phospho-D-ribosyl)anthranilate  (cytosol)
   Genes: k141_26_10 or k141_26_11

11. Phosphoribosylanthranilate isomerase (irreversible) (PRAIi), EC 5.3.1.24
   N-(5-Phospho-D-ribosyl)anthranilate => 1-(2-Carboxyphenylamino)-1-deoxy-D-ribulose 5-phosphate  (cytosol)
   Genes: k141_26_9 or k141_88_23

12. Indole-3-glycerol-phosphate synthase (IGPS), EC 4.1.1.48
   1-(2-Carboxyphenylamino)-1-deoxy-D-ribulose 5-phosphate + H+ => C'-(3-Indolyl)-glycerol 3-phosphate + CO2 + H2O  (cytosol)
   Genes: k141_26_9 or k141_41_191

13. Tryptophan synthase (indoleglycerol phosphate) (TRPS1), EC 4.2.1.20
   C'-(3-Indolyl)-glycerol 3-phosphate + L-Serine => Glyceraldehyde 3-phosphate + H2O + L-Tryptophan  (cytosol)
   Genes: k141_26_7 or k141_26_8 or (k141_26_7 and k141_26_8)

14. Tryptophanase (L-tryptophan) (TRPAS2), EC 4.1.99.1
   H2O + L-Tryptophan <=> Indole + Ammonium + Pyruvate  (cytosol)
   Genes: k141_39_43

15. Tryptophan synthase (indole) (TRPS2), EC 4.2.1.122, 4.2.1.20
   Indole + L-Serine => H2O + L-Tryptophan  (cytosol)
   Genes: k141_26_8 or (k141_26_7 and k141_26_8)

16. Tryptophan synthase (indoleglycerol phosphate) (TRPS3), EC 4.1.2.8, 4.2.1.20
   C'-(3-Indolyl)-glycerol 3-phosphate => Glyceraldehyde 3-phosphate + Indole  (cytosol)
   Genes: k141_26_7 or k141_26_8 or (k141_26_7 and k141_26_8)

17. Phenylalanine transaminase (PHETA1), EC 2.6.1.1, 2.6.1.5, 2.6.1.57, 2.6.1.9
   2-Oxoglutarate + L-Phenylalanine <=> L-Glutamate + Phenylpyruvate  (cytosol)
   Genes: k141_115_110 or k141_115_185 or k141_130_11 or k141_132_146 or k141_144_74 or k141_23_33 or k141_26_127 or k141_82_20 or k141_88_20

18. Tyrosine transaminase (TYRTA), EC 2.6.1.1, 2.6.1.5, 2.6.1.57, 2.6.1.9
   2-Oxoglutarate + L-Tyrosine <=> 3-(4-Hydroxyphenyl)pyruvate + L-Glutamate  (cytosol)
   Genes: k141_115_110 or k141_115_185 or k141_130_11 or k141_132_146 or k141_144_74 or k141_23_33 or k141_26_127 or k141_82_20 or k141_88_20

19. Tyrosine transaminase  irreversible (TYRTAi), EC 2.6.1.1, 2.6.1.5, 2.6.1.57, 2.6.1.9
   3-(4-Hydroxyphenyl)pyruvate + L-Glutamate => 2-Oxoglutarate + L-Tyrosine  (cytosol)
   Genes: k141_132_146 or k141_82_20

20. Chorismate mutase (CHORM), EC 5.4.99.5
   Chorismate => Prephenate  (cytosol)
   Genes: k141_139_6 or k141_139_7

21. Prephenate dehydrogenase (PPND), EC 1.3.1.12
   NAD+ + Prephenate => 3-(4-Hydroxyphenyl)pyruvate + CO2 + NADH  (cytosol)
   Genes: k141_139_7

22. Prephenate dehydratase (PPNDH), EC 4.2.1.51, 4.2.1.91
   H+ + Prephenate => CO2 + H2O + Phenylpyruvate  (cytosol)
   Genes: k141_139_6

23. Quinate dehydrogenase (QUINDH), EC 1.1.1.24, 1.1.1.282
   NAD+ + Quinate => 3-Dehydroquinate + H+ + NADH  (cytosol)
   Genes: k141_130_81

24. Quinate dehydrogenase (NADP) (QUINDHyi)
   NADP+ + Quinate => 3-Dehydroquinate + H+ + NADPH  (cytosol)
   Genes: k141_130_81

25. Phospho-L-tyrosine phosphatase (periplasmic) (TYRPpp)
   H2O + Phosphotyrosine => Phosphate + L-Tyrosine  (periplasm)
   Genes: k141_132_144